Ubiquinone and other terpenoid-quinone biosynthesis in Bacillus cereus AH187 (F4810/72)
Subsystem of AGORA 1.03 Bacillus cereus AH187 (F4810/72), a genome-scale metabolic model of Bacillus cereus AH187 (F4810/72). It holds 19 reactions and 11 genes.

1. S-adenosylmethione:2-demthylmenaquinone methyltransferase (menaquinone 8) (AMMQT8r)
   2-Demethylmenaquinone 8 + S-Adenosyl-L-methionine <=> S-Adenosyl-L-homocysteine + proton + Menaquinone 8  (cytosol)
   Genes: 6666666.58844.peg.974 or 6666666.58844.peg.2380 or 6666666.58844.peg.3561

2. 2-heptaprenyl-1,4-naphthoquinone methyltransferase (EC 2.1.1.163) (PHYQS)
   S-Adenosyl-L-methionine + Demethylphylloquinone <=> S-Adenosyl-L-homocysteine + proton + phylloquinone  (cytosol)
   Genes: 6666666.58844.peg.1866 or (6666666.58844.peg.974 or 6666666.58844.peg.2380 or 6666666.58844.peg.3561)

3. Chorismate pyruvate lyase (CHRPL), EC 4.1.3.40
   chorismate => 4-hydroxybenzoate + pyruvate  (cytosol)

4. Hydroxybenzoate octaprenyltransferase (HBZOPT), EC 2.5.1.39
   4-hydroxybenzoate + all-trans-Octaprenyl diphosphate => 3-Octaprenyl-4-hydroxybenzoate + Diphosphate  (cytosol)

5. Octaprenyl-hydroxybenzoate decarboxylase (OPHBDC), EC 4.1.1.98
   3-Octaprenyl-4-hydroxybenzoate + proton => 2-Octaprenylphenol + carbon dioxide  (cytosol)

6. 2-Octaprenylphenol hydroxylase (anaerobic) (OPHHX3)
   2-Octaprenylphenol + 2 ATP + 3 Water + Nicotinamide adenine dinucleotide => 2-Octaprenyl-6-hydroxyphenol + 2 ADP + 3 proton + Nicotinamide adenine dinucleotide - reduced + 2 hydrogenphosphate  (cytosol)

7. 2-octaprenyl-6-hydroxyphenol methylase (OHPHM), EC 2.1.1.222
   2-Octaprenyl-6-hydroxyphenol + S-Adenosyl-L-methionine => 2-Octaprenyl-6-methoxyphenol + S-Adenosyl-L-homocysteine + proton  (cytosol)

8. 2-octaprenyl-6-methoxyphenol hydroxylase (anaerobic) (OMPHHX3)
   2-Octaprenyl-6-methoxyphenol + 2 ATP + 3 Water + Nicotinamide adenine dinucleotide => 2-Octaprenyl-6-methoxy-1,4-benzoquinol + 2 ADP + 3 proton + Nicotinamide adenine dinucleotide - reduced + 2 hydrogenphosphate  (cytosol)

9. 2-Octaprenyl-6-methoxy-benzoquinol methylase (OMBZLM), EC 2.1.1.201
   2-Octaprenyl-6-methoxy-1,4-benzoquinol + S-Adenosyl-L-methionine => 2-Octaprenyl-3-methyl-6-methoxy- 1,4-benzoquinol + S-Adenosyl-L-homocysteine + proton  (cytosol)

10. 2-Octaprenyl-3-methyl-6-methoxy-1,4-benzoquinol hydroxylase (anaerobic) (OMMBLHX3)
   2-Octaprenyl-3-methyl-6-methoxy- 1,4-benzoquinol + 2 ATP + 3 Water + Nicotinamide adenine dinucleotide => 2-Octaprenyl-3-methyl-5-hydroxy-6-methoxy-1,4-benzoquinol + 2 ADP + 3 proton + Nicotinamide adenine dinucleotide - reduced + 2 hydrogenphosphate  (cytosol)

11. 3-Dimethylubiquinonol 3-methyltransferase (DMQMT), EC 2.1.1.64
   2-Octaprenyl-3-methyl-5-hydroxy-6-methoxy-1,4-benzoquinol + S-Adenosyl-L-methionine => S-Adenosyl-L-homocysteine + proton + Ubiquinol-8  (cytosol)

12. isochorismate synthase (ICHORS), EC 5.4.4.2
   chorismate <=> Isochorismate  (cytosol)
   Genes: 6666666.58844.peg.2651 or 6666666.58844.peg.5150

13. 2-succinyl-5-enolpyruvyl-6-hydroxy-3-cyclohexene-1-carboxylic-acid synthase (SEPHCHS)
   2-Oxoglutarate + proton + Isochorismate => 2-Succinyl-5-enolpyruvyl-6-hydroxy-3-cyclohexene-1-carboxylate + carbon dioxide  (cytosol)
   Genes: 6666666.58844.peg.5149

14. 2-succinyl-6-hydroxy-2,4-cyclohexadiene-1-carboxylate synthase (SHCHCS3), EC 4.2.99.20
   2-Succinyl-5-enolpyruvyl-6-hydroxy-3-cyclohexene-1-carboxylate => 2-Succinyl-6-hydroxy-2,4-cyclohexadiene-1-carboxylate + pyruvate  (cytosol)

15. O-succinylbenzoate-CoA synthase (SUCBZS), EC 4.2.1.113
   2-Succinyl-6-hydroxy-2,4-cyclohexadiene-1-carboxylate => Water + o-Succinylbenzoate  (cytosol)
   Genes: 6666666.58844.peg.5144

16. o-succinylbenzoate-CoA ligase (SUCBZL), EC 6.2.1.26
   ATP + Coenzyme A + o-Succinylbenzoate => AMP + Diphosphate + O-Succinylbenzoyl-CoA  (cytosol)
   Genes: 6666666.58844.peg.5145

17. naphthoate synthase (NPHS), EC 4.1.3.36
   O-Succinylbenzoyl-CoA => Coenzyme A + 1,4-Dihydroxy-2-naphthoate  (cytosol)
   Genes: 6666666.58844.peg.5147

18. 1,4-dihydroxy-2-naphthoate octaprenyltransferase (EC 2.5.1.74) (DHNAOPT)
   1,4-Dihydroxy-2-naphthoate + Phytyl diphosphate <=> carbon dioxide + Demethylphylloquinone + proton + Diphosphate  (cytosol)
   Genes: 6666666.58844.peg.5151

19. 1,4-dihydroxy-2-naphthoate octaprenyltransferase (DHNAOT4), EC 2.5.1.74
   1,4-Dihydroxy-2-naphthoate + proton + all-trans-Octaprenyl diphosphate => 2-Demethylmenaquinol 8 + carbon dioxide + Diphosphate  (cytosol)
   Genes: 6666666.58844.peg.5151

Genes: 6666666.58844.peg.974, 6666666.58844.peg.2380, 6666666.58844.peg.3561, 6666666.58844.peg.5151, 6666666.58844.peg.2651, 6666666.58844.peg.5150, 6666666.58844.peg.5147, 6666666.58844.peg.1866, 6666666.58844.peg.5149, 6666666.58844.peg.5145, 6666666.58844.peg.5144